One subsystem of Lactobacillus rhamnosus LR231 (Tjmoutinho/Lactobacillus), a genome-scale metabolic model of Lacticaseibacillus rhamnosus: 6 reactions and 6 genes.
The model file names no subsystems; reactions are grouped by the subsystem or pathway that their identifiers have in BiGG, VMH, KEGG or MetaCyc, so a group may be only a fragment of its pathway.

1. 1D-myo-Inositol 1-phosphate phosphohydrolase, EC 3.1.3.25
   H2O + Inositol 1-phosphate → Phosphate + L-Inositol  (cytosol)
   Genes: 1408205_._4_._peg_._1128

2. ATP:1D-myo-inositol-1,3,4,6-tetrakisphosphate 5-phosphotransferase, EC 2.7.1.140
   ATP + Inositol 1,3,4,6-tetrakisphosphate ⇌ ADP + Inositol 1,3,4,5,6-pentakisphosphate  (cytosol)
   Genes: 1408205_._4_._peg_._2359 or 1408205_._4_._peg_._546

3. 1D-myo-Inositol 4-phosphate phosphohydrolase, EC 3.1.3.25
   H2O + Inositol 4-phosphate → Phosphate + L-Inositol  (cytosol)
   Genes: 1408205_._4_._peg_._1128

4. 2,4,6/3,5-Pentahydroxycyclohexanone hydro-lyase, EC 4.2.1.44
   2-Inosose → H2O + DKDI  (cytosol)
   Genes: 1408205_._4_._peg_._238

5. 3D-(3,5/4)-Trihydroxycyclohexane-1,2-dione acylhydrolase (decyclizing), EC 3.7.1.-, 3.7.1.22
   H2O + DKDI → H+ + 5-Deoxy glucuronic acid  (cytosol)
   Genes: 1408205_._4_._peg_._235

6. 5-Deoxy-glucuranate isomerase, EC 5.3.1.-
   5-Deoxy glucuronic acid ⇌ DKH  (cytosol)
   Genes: 1408205_._4_._peg_._233

Subsystem: Inositol phosphate metabolism